Vitamin B12 metabolism in [Ruminococcus] lactaris ATCC 29176
Subsystem of Ruminococcus lactaris ATCC 29176 (cgj-tang/MAMBO_MCMC_run), a genome-scale metabolic model of [Ruminococcus] lactaris ATCC 29176. It holds 3 reactions and 4 genes.
The model file names no subsystems; reactions are grouped by the subsystem or pathway that their identifiers have in BiGG, VMH, KEGG or MetaCyc, so a group may be only a fragment of its pathway.

reaction | equation | compartment | EC | gene rule | PMID
ADOCBIK2: Adenosyl cobinamide kinase (GTP) | Adenosyl cobinamide + GTP => Adenosyl cobinamide phosphate + GDP + proton | cytosol | 2.7.1.156 | 0000000.0.peg.1241 | -
SHCHCC2: sirohydrochlorin cobaltochelatase, irreversible | Co2+ + sirohydrochlorin => cobalt-precorrin 2 + proton | cytosol | 4.99.1.3 | 0000000.0.peg.1800 and 0000000.0.peg.1801 | -
THRPD: threonine-phosphate decarboxylase | proton + L-Threonine O-3-phosphate => D-1-Aminopropan-2-ol O-phosphate + carbon dioxide | cytosol | 4.1.1.81 | 0000000.0.peg.741 | -

Genes: 0000000.0.peg.1241, 0000000.0.peg.1800, 0000000.0.peg.1801, 0000000.0.peg.741